# Histidine metabolism - Bacillus thuringiensis serovar thuringiensis IS5056
KEGG pathway btht00340
Organism: Bacillus thuringiensis serovar thuringiensis IS5056 (Prokaryotes > Bacteria > Bacilli > Bacillus)
Derived from the reference map by orthology, which does not show that the pathway is active here.
Only part of this genome's gene assignments is listed here.
Class: Metabolism > Amino acid metabolism

Reactions:
* 5-(5-Phospho-D-ribosylaminoformimino)-1-(5-phosphoribosyl)-imidazole-4-carboxamide <=> N-(5'-Phospho-D-1'-ribulosylformimino)-5-amino-1-(5''-phospho-D-ribosyl)-4-imidazolecarboxamide (R04640, EC 5.3.1.16). Catalysed by phosphoribosylformimino-5-aminoimidazole carboxamide ribotide isomerase: H175_ch1355.
* N-(5'-Phospho-D-1'-ribulosylformimino)-5-amino-1-(5''-phospho-D-ribosyl)-4-imidazolecarboxamide => D-erythro-1-(Imidazol-4-yl)glycerol 3-phosphate. N-(5'-Phospho-D-1'-ribulosylformimino)-5-amino-1-(5''-phospho-D-ribosyl)-4-imidazolecarboxamide + L-Glutamine <=> D-erythro-1-(Imidazol-4-yl)glycerol 3-phosphate + 1-(5'-Phosphoribosyl)-5-amino-4-imidazolecarboxamide + L-Glutamate (R04558, EC 4.3.2.10). Catalysed by imidazole glycerol-phosphate synthase subunit HisF: H175_ch1356.
* L-Histidinol phosphate => L-Histidinol. L-Histidinol phosphate + H2O <=> L-Histidinol + Orthophosphate (R03013, EC 3.1.3.15). Catalysed by histidinol-phosphatase (PHP family): H175_ch1359.
* N-Formimino-L-glutamate => L-Glutamate. N-Formimino-L-glutamate + H2O <=> L-Glutamate + Formamide (R02285, EC 3.5.3.8). Catalysed by formiminoglutamase: H175_ch3653.
* Imidazole-4-acetaldehyde => Imidazole-4-acetate. Imidazole-4-acetaldehyde + NAD+ + H2O <=> Imidazole-4-acetate + NADH + H+ (R04065, EC 1.2.1.3). Catalysed by aldehyde dehydrogenase (NAD+): H175_ch1230, H175_ch2874, H175_ch3556.
* N-Methylhistamine => Methylimidazole acetaldehyde. N-Methylhistamine + H2O + Oxygen <=> Methylimidazole acetaldehyde + Ammonia + Hydrogen peroxide (R04674, EC 1.4.3.4). Catalysed by monoamine oxidase: H175_ch1902, H175_ch1997.

Modules complete in this genome:
* Histidine biosynthesis, PRPP => histidine (M00026)
* Histidine degradation, histidine => N-formiminoglutamate => glutamate (M00045)
